SRR9274653.asm1 (Gibbons-Lab/2021_microbiome_course_data): Exchange and demand reactions
Organism: an organism or community that the file does not name
229 reactions.

Boundary reactions, cytosol, leaves the system: 2-Octaprenyl-6-hydroxyphenol; P-Cresol; Lipoate (protein bound); (2R,4S)-2-methyl-2,3,3,4-tetrahydroxytetrahydrofuran.
Boundary reactions, extracellular space, both ways: (R)-Propane-1,2-diol; (S)-Propane-1,2-diol; 1,4-alpha-D-glucan; 2,5-diketo-D-gluconate; 2-Dehydro-D-gluconate; N 2 methyl 3 5 dinitrophenyl 4 methyl 3 5 dinitroaniline; 2 methylpropanoic acid; 2-Phosphoglycolate; 3,4-Dihydroxybenzoate; N N bis 3 5 dinitrotolyl amine; 3 methylbutanoic acid; 4-Aminobutanoate; 4-Amino-5-hydroxymethyl-2-methylpyrimidine; 4-Hydroxy-benzyl alcohol; 4-Hydroxybenzoate; Trans 4 Hydroxy L proline; 5-Dehydro-D-gluconate; 5'-deoxyribose; L-alanine-L-glutamate; L-Cysteate; 3 Hydroxy 4Z decenic acid; 3 hydroxyoctanoic acid; 3 Hydroxytetradecanoic acid; D-Arabitol; L Arabinitol; Acetoacetate; Acetaldehyde; N-Acetyl-D-glucosamine; N-Acetyl-D-mannosamine; N-Acetylneuraminate; R Acetoin; Acetamide; Adenine; 2-Oxoglutarate; Beta-Alanine; Ala L asp L; Ala L glu L; D-Alanine; L-Alanine; N-Acetyl-D-glucosamine(anhydrous)N-Acetylmuramic acid; L-Arabinose; Arbutin; L-Arginine; L-Ascorbate; L-Asparagine; L-Aspartate; Biotin; Benzoate; Benzyl alcohol; Calcium; L-Carnosine; Cellobiose; Cys Gly; Choline; Choline sulfate; N,N'-diacetylchitobiose; Citrate; Chloride; CO2; Carbon monoxide; Coenzyme A; Co2+; Creatine cytosol; L-Carnitine; Copper; L-Cysteine; Dextrin; Diacetyl; Deoxyribose; 1-deoxy-D-xylulose; Enterochelin; Ethanolamine; Fe2+; Iron (Fe3+); Fe(III)dicitrate; Ferrypyoverdine P putida KT2440 specific; Fe-enterobactin; Folate; D-Fructose; L-fuculose; Sn-Glycero-3-phosphocholine; Sn-Glycero-3-phosphoethanolamine; Glycerophosphoglycerol; Sn-Glycero-3-phospho-1-inositol; Glycerophosphoserine; Beta D-Galactose; D-Galactose; Galactomannan(n=4 repeat units mannose, alpha-1,4 man); Galactomannan(n=6 repeat units mannose, alpha-1,4 man); Galactitol; D-Glucosamine; Glycolaldehyde; D-Glucose; Alpha D-glucose; D Gluconate; D-Gluconate; L-Glutamine; L-Glutamate; Beta-1,3/1,4-glucan (Barley, n=4, Glc beta1->3,4 Glc); Beta-1,3/1,4-glucan (Barley, n=6, Glc beta1->3,4 Glc); Glutarate; Gly asn L; Gly asp L; Glycine; Gly glu L; Gly pro L C7H12N2O3; D-Glyceraldehyde; Glycine betaine; Glycerol 3-phosphate; Glycerol; Glycolate; Reduced glutathione; Guanine; H2O; Hydrogen sulfide; H+; Bicarbonate; L-Histidine; Hydroquinone; Hexanoate (n-C6:0); Hypoxanthine; Isobutanol; L-Idonate; L-Isoleucine; Myo-Inositol; Iron bound extracellular staphyloferrin A; Iron bound extracellular staphyloferrin B; Potassium; Lactose; L-Leucine; Lipoate; Laminaribiose; L-Lysine; D-Malate; L-Malate; Maltose; Maltoheptaose; Maltohexaose; Maltotriose; Maltotetraose; D-Mannose; Mannobiose (beta-1,4); Mannotriose (beta-1,4); Melibiose; Methanol; Met L ala L C8H16N2O3S; D-Methionine; L-Methionine; L methionine R oxide; L Methionine S oxide.
Boundary reactions, extracellular space, both ways: L-methionine-R-sulfoxide; L-Methionine Sulfoxide; Magnesium; S-Methyl-L-methionine; Manganese; D-Mannitol; Molybdate; Methanesulfonate; Ammonium; Nitrite; Nitrate; O2; Octadecenoate (n-C18:1); Ornithine; Oxalate; Phenylacetic acid; Phenylacetaldehyde; Phenylethyl alcohol; Phenethylamine; L-Phenylalanine; Protoheme; Phosphate; Propionate (n-C3:0); Propanoyl phosphate; Diphosphate; L-Proline; Proline-histidine-glutamine tripeptide; Putrescine; Pyoverdine P putida specific; Pyruvate; Raffinose; Ribitol; D-Ribose; Riboflavin C17H20N4O6; L-Rhamnose; Sulfur; Salmochelin-S4; Salmochelin-S4-Fe-III; D-Sorbitol; Selenate; D-Serine; L-Serine; Serine-glutamine-glycine tripeptide; Shikimate; Selenite; Sulfite; Sulfate; Spermidine; Starch; Staphyloferrin A; Staphyloferrin B; Succinate; Sucrose; L-tartrate; Taurine; Tetrathionate; Thiamin; L-Threonine; 2 4 6 Trinitrotoluene; Trehalose; L-Tryptophan; Thiosulfate; L-Tyrosine; Undecaprenyl diphosphate; Undecaprenyl phosphate; Uracil; Urate; Urea; L-Valine; Xanthine; Xylotriose; D-Xylose; Xylan (4 backbone units, 1 glcur side chain); Xylobiose; Zinc.